A KEGG organism pathway
Organism: Pseudarthrobacter sp. NIBRBAC000502770 (Prokaryotes > Bacteria > Actinomycetota > Pseudarthrobacter)
Derived from the reference map by orthology, which does not show that the pathway is active here.
Only part of this genome's gene assignments is listed here.

Reaction sequence 1 (genes listed for only part of it)
1) D-Glucose 1-phosphate => ADP-glucose. ATP + D-Glucose 1-phosphate <=> Diphosphate + ADP-glucose (R00948, EC 2.7.7.27). Catalysed by glucose-1-phosphate adenylyltransferase: glgC (NIBR502770_07740).
2) ADP-glucose => Amylose. Reaction R02421.
3) Amylose <=> Starch (R02110, EC 2.4.1.18). Catalysed by 1,4-alpha-glucan branching enzyme: NIBR502770_01395.
4) Starch => Maltodextrin. Reaction R11261.
5) Maltodextrin <=> 1-alpha-D-[(1->4)-alpha-D-Glucosyl](n-1)-alpha-D-glucopyranoside (R01824, EC 5.4.99.15). Catalysed by (1->4)-alpha-D-glucan 1-alpha-D-glucosylmutase: treY (NIBR502770_12115).
6) 1-alpha-D-[(1->4)-alpha-D-Glucosyl](n-1)-alpha-D-glucopyranoside => alpha,alpha-Trehalose. 1-alpha-D-[(1->4)-alpha-D-Glucosyl](n-1)-alpha-D-glucopyranoside + H2O <=> alpha,alpha-Trehalose + Maltodextrin (R11256, EC 3.2.1.141). Catalysed by maltooligosyltrehalose trehalohydrolase: treZ (NIBR502770_12110).

Further reactions
- Starch => D-Glucose 1-phosphate. Starch + Orthophosphate <=> Amylose + D-Glucose 1-phosphate (R02111, EC 2.4.1.1). Catalysed by 4-alpha-glucanotransferase: malQ (NIBR502770_19855).
- alpha,alpha'-Trehalose 6-phosphate => alpha,alpha-Trehalose. alpha,alpha'-Trehalose 6-phosphate + H2O <=> alpha,alpha-Trehalose + Orthophosphate (R02778, EC 3.1.3.12). Catalysed by trehalose 6-phosphate phosphatase: otsB (NIBR502770_01445).
- D-Glucose 1-phosphate + ADP-glucose => alpha-Maltose 1-phosphate. ADP-glucose + D-Glucose 1-phosphate <=> ADP + alpha-Maltose 1-phosphate (R11530, EC 2.4.1.342). Catalysed by alpha-maltose-1-phosphate synthase: glgA (NIBR502770_07745).
- Starch <=> Dextrin + Maltose (R02112, EC 3.2.1.1). Catalysed by maltose alpha-D-glucosyltransferase / alpha-amylase: treS (NIBR502770_01390).
- Maltose => D-Glucose. Maltose + H2O <=> 2 D-Glucose (R00028, EC 3.2.1.20). Catalysed by alpha-glucosidase: NIBR502770_12725, NIBR502770_20555.
- Maltose <=> alpha,alpha-Trehalose (R01557, EC 5.4.99.16). Catalysed by maltose alpha-D-glucosyltransferase / alpha-amylase: treS.
- Maltose => D-Glucose + Amylose. Amylose + n D-Glucose <=> n Maltose (R05196, EC 2.4.1.25). Catalysed by 4-alpha-glucanotransferase: malQ.
- Maltodextrin => Maltose. Maltodextrin + H2O <=> Maltose (R11262, EC 3.2.1.1). Catalysed by maltose alpha-D-glucosyltransferase / alpha-amylase: treS.
- Sucrose => D-Glucose + D-Fructose. Sucrose + H2O <=> D-Fructose + D-Glucose (R00801, EC 3.2.1.20). Catalysed by alpha-glucosidase: NIBR502770_12725, NIBR502770_20555.
- D-Fructose => D-Fructose 6-phosphate. ATP + D-Fructose <=> ADP + D-Fructose 6-phosphate (R00760, EC 2.7.1.4). Catalysed by fructokinase: NIBR502770_02400, NIBR502770_06895.

Name of this pathway: Starch and sucrose metabolism - Pseudarthrobacter sp. NIBRBAC000502770
KEGG pathway psnb00500
Class: Metabolism > Carbohydrate metabolism
